iSSON_1240 (pascalaldo/bigg_models_data): Inorganic Ion Transport and Metabolism
Organism: an organism or community that the file does not name
118 reactions and 79 genes.

1. silver transport out via proton antiport
   H+ [extracellular space] + silver [cytosol] → silver [extracellular space] + H+ [cytosol]
   Genes: SSON_0523 and SSON_0524 and SSON_0525 and SSON_0526

2. aerobactin reductase
   FADH2 + 2 Aerobactin → FAD + 2 Fe2+ + 2 aerobactin minus Fe3 + 2 H+  (cytosol)

3. aerobactin secretion (to periplasm)
   H+ [periplasm] + aerobactin minus Fe3 [cytosol] → aerobactin minus Fe3 [periplasm] + H+ [cytosol]

4. iron (Fe+2) transport out via proton antiport (periplasm)
   H+ [periplasm] + Fe2+ [cytosol] → Fe2+ [periplasm] + H+ [cytosol]
   Genes: SSON_4084

5. iron (II) transport via ABC system (periplasm)
   Fe2+ [periplasm] + ATP [cytosol] + H2O [cytosol] → ADP [cytosol] + H+ [cytosol] + Phosphate [cytosol] + Fe2+ [cytosol]
   Genes: SSON_3540

6. iron (II) transport in via proton symport (periplasm)
   H+ [periplasm] + Fe2+ [periplasm] → H+ [cytosol] + Fe2+ [cytosol]
   Genes: SSON_2484

7. iron (+2) transport in via permease (no H+)
   Fe2+ [periplasm] → Fe2+ [cytosol]
   Genes: SSON_3177

8. ferroxidase, EC 1.16.3.1
   4 H+ + 4 Fe2+ + O2 → 4 Fe3+ + 2 H2O  (periplasm)
   Genes: SSON_0131

9. iron (III) transport via ABC system (periplasm to cytoplasm), EC 3.6.3.30
   Fe3+ [periplasm] + ATP [cytosol] + H2O [cytosol] → ADP [cytosol] + H+ [cytosol] + Phosphate [cytosol] + Fe3+ [cytosol]

10. aerobactin reductase
   Reduced FMN + 2 Aerobactin → FMN + 2 H+ + 2 aerobactin minus Fe3 + 2 Fe2+  (cytosol)

11. aerobactin reductase
   2 Aerobactin + Reduced riboflavin → Riboflavin + 2 Fe2+ + 2 aerobactin minus Fe3 + 2 H+  (cytosol)

12. aerobactin Fe-loading reaction (spontaneous)
   Fe3+ + aerobactin minus Fe3 → Aerobactin  (extracellular space)
   Genes: none (spontaneous)

13. calcium (Ca+2) transport out via proton antiport (periplasm)
   H+ [periplasm] + Calcium [cytosol] → Calcium [periplasm] + H+ [cytosol]
   Genes: SSON_1961

14. calcium / sodium antiporter (1:1)
   Calcium [cytosol] + Sodium [periplasm] ⇌ Calcium [periplasm] + Sodium [cytosol]
   Genes: SSON_3344

15. chloride transport out via proton antiport (2:1) (periplasm)
   2 Chloride [periplasm] + H+ [cytosol] → 2 Chloride [cytosol] + H+ [periplasm]
   Genes: SSON_0167 or SSON_1572

16. coprogen(Fe(III)) reductase
   FADH2 + 2 coprogen → FAD + 2 Fe2+ + 2 coprogen unloaded (no Fe(III)) + 2 H+  (cytosol)

17. coprogen unloaded secretion
   H+ [periplasm] + coprogen unloaded (no Fe(III)) [cytosol] → coprogen unloaded (no Fe(III)) [periplasm] + H+ [cytosol]

18. coprogen unloaded secretion (extracellular)
   H+ [periplasm] + coprogen unloaded (no Fe(III)) [periplasm] → coprogen unloaded (no Fe(III)) [extracellular space] + H+ [cytosol]

19. coprogen Fe-loading reaction (spontaneaous)
   Fe3+ + coprogen unloaded (no Fe(III)) → coprogen  (extracellular space)
   Genes: none (spontaneous)

20. coprogen(Fe(III)) reductase
   2 coprogen + Reduced FMN → FMN + 2 H+ + 2 coprogen unloaded (no Fe(III)) + 2 Fe2+  (cytosol)

21. coprogen(Fe(III)) reductase
   2 coprogen + Reduced riboflavin → Riboflavin + 2 Fe2+ + 2 coprogen unloaded (no Fe(III)) + 2 H+  (cytosol)

22. Copper (Cu +1) ABC transporter (periplasm), EC 3.6.3.54
   Cu+ [cytosol] + ATP [cytosol] + H2O [cytosol] → ADP [cytosol] + H+ [cytosol] + Cu+ [periplasm] + Phosphate [cytosol]
   Genes: SSON_0473

23. Cuprous Oxidase (Cu+1), EC 1.16.3
   4 H+ + 4 Cu+ + O2 → 4 Cu2+ + 2 H2O  (periplasm)
   Genes: SSON_0131

24. copper transport in via permease (no H+)
   Cu2+ [periplasm] → Cu2+ [cytosol]
   Genes: SSON_3177

25. Copper (Cu+2) ABC transporter (periplasm), EC 3.6.3, 3.6.3.4
   ATP [cytosol] + H2O [cytosol] + Cu2+ [cytosol] → Cu2+ [periplasm] + ADP [cytosol] + H+ [cytosol] + Phosphate [cytosol]
   Genes: SSON_3707

26. Cyanide sulfurtransferase (periplasmic), EC 2.8.1.1
   Hydrogen cyanide + Thiosulfate → H+ + Sulfite + Thiocyanate  (periplasm)
   Genes: SSON_1832

27. FMNH2-dependent monooxygenase, EC 1.14.14.5
   Reduced FMN + Isethionic acid + O2 → FMN + H+ + H2O + Sulfite + Glycolaldehyde  (cytosol)
   Genes: ssuD

28. FMNH2-dependent monooxygenase (methanesulfonate), EC 1.14.14.34, 1.14.14.5, 1.14.14.
   Reduced FMN + methanesulfonate + O2 → Formaldehyde + FMN + H+ + H2O + Sulfite  (cytosol)
   Genes: ssuD

29. FMNH2-dependent monooxygenase (ethanesulfonate)
   ethanesulfonate + Reduced FMN + O2 → FMN + Acetaldehyde + H+ + H2O + Sulfite  (cytosol)
   Genes: ssuD

30. FMNH2-dependent monooxygenase (butanesulfonate), EC 1.14.14.5
   butanesulfonate + Reduced FMN + O2 → Butanal + FMN + H+ + H2O + Sulfite  (cytosol)
   Genes: ssuD

31. FMNH2-dependent monooxygenase (sulfoacetate)
   Reduced FMN + sulfoacetate + O2 → FMN + H+ + H2O + Glyoxylate + Sulfite  (cytosol)
   Genes: ssuD

32. iron transport from ferric-dicitrate via ABC system (periplasm)
   ATP [cytosol] + Fe(III)dicitrate [periplasm] + H2O [cytosol] → ADP [cytosol] + H+ [cytosol] + 2 Citrate [cytosol] + Phosphate [cytosol] + Fe3+ [cytosol]
   Genes: SSON_4462 and SSON_4461 and SSON_4460 and SSON_4459

33. ferric 2,3-dihydroxybenzoylserine transport via ABC system (periplasm)
   ferric 2,3-dihydroxybenzoylserine [periplasm] + ATP [cytosol] + H2O [cytosol] → ferric 2,3-dihydroxybenzoylserine [cytosol] + ADP [cytosol] + H+ [cytosol] + Phosphate [cytosol]
   Genes: SSON_0543 and SSON_0539 and SSON_0541 and SSON_0540

34. release of Fe(III) from ferric 2,3-dihydroxybenzoylserine
   ferric 2,3-dihydroxybenzoylserine → 2,3-dihydroxybenzoylserine + Fe3+  (cytosol)

35. ferric-dicitrate transport via ABC system (periplasm)
   ATP [cytosol] + Fe(III)hydroxamate [periplasm] + H2O [cytosol] → ADP [cytosol] + Fe(III)hydroxamate [cytosol] + Phosphate [cytosol] + H+ [cytosol]
   Genes: SSON_0165 and SSON_0163 and SSON_0164

36. Fe(III)hydroxamate reductase
   FADH2 + 2 Fe(III)hydroxamate → 2 Fe(III)hydoxamate, unloaded + FAD + 2 H+ + 2 Fe2+  (cytosol)

37. Fe(III)hydroxamate unloaded secretion
   Fe(III)hydoxamate, unloaded [cytosol] + H+ [periplasm] → H+ [cytosol] + Fe(III)hydoxamate, unloaded [periplasm]

38. Fe(III)hydroxamate unloaded secretion (extracellular)
   H+ [periplasm] + Fe(III)hydoxamate, unloaded [periplasm] → H+ [cytosol] + Fe(III)hydoxamate, unloaded [extracellular space]

39. Fe(III) hydroxamate Fe-loading reaction (spontaneaous)
   Fe3+ + Fe(III)hydoxamate, unloaded → Fe(III)hydroxamate  (extracellular space)
   Genes: none (spontaneous)

40. Fe(III)hydroxamate reductase
   Reduced FMN + 2 Fe(III)hydroxamate → 2 Fe(III)hydoxamate, unloaded + FMN + 2 Fe2+ + 2 H+  (cytosol)

41. Fe(III)hydroxamate reductase
   2 Fe(III)hydroxamate + Reduced riboflavin → 2 Fe(III)hydoxamate, unloaded + Riboflavin + 2 H+ + 2 Fe2+  (cytosol)

42. ferrichrome transport via ABC system (periplasm), EC 3.6.3.34
   ATP [cytosol] + Ferrichrome [periplasm] + H2O [cytosol] → Ferrichrome [cytosol] + ADP [cytosol] + H+ [cytosol] + Phosphate [cytosol]
   Genes: SSON_0165 and SSON_0163 and SSON_0164

43. Ferrichrome reductase
   2 Ferrichrome + FADH2 → FAD + 2 H+ + 2 Ferrichrome minus Fe(III) + 2 Fe2+  (cytosol)

44. ferrichrome (minus Fe) secretion (to periplasm)
   H+ [periplasm] + Ferrichrome minus Fe(III) [cytosol] → Ferrichrome minus Fe(III) [periplasm] + H+ [cytosol]

45. ferrichrome (minus Fe) secretion (to extracellular)
   H+ [periplasm] + Ferrichrome minus Fe(III) [periplasm] → Ferrichrome minus Fe(III) [extracellular space] + H+ [cytosol]

46. ferrichrome Fe(III)-loading reaction (spontaneous)
   Fe3+ + Ferrichrome minus Fe(III) → Ferrichrome  (extracellular space)
   Genes: none (spontaneous)

47. Ferrichrome reductase
   2 Ferrichrome + Reduced FMN → FMN + 2 Fe2+ + 2 Ferrichrome minus Fe(III) + 2 H+  (cytosol)

48. Ferrichrome reductase
   2 Ferrichrome + Reduced riboflavin → Riboflavin + 2 Fe2+ + 2 Ferrichrome minus Fe(III) + 2 H+  (cytosol)

49. Fe-enterobactin transport via ABC system (periplasm), EC 3.6.3.34
   H2O [cytosol] + ATP [cytosol] + Fe-enterobactin [periplasm] → ADP [cytosol] + H+ [cytosol] + Fe-enterobactin [cytosol] + Phosphate [cytosol]
   Genes: SSON_0543 and SSON_0539 and SSON_0541 and SSON_0540

50. Enterochelin Esterase (Fe containing)
   Fe-enterobactin + 3 H2O → 3 2,3-dihydroxybenzoylserine + 3 H+ + Fe3+  (cytosol)
   Genes: SSON_0535

51. Fe-enterobactin reduction (Fe(III)-unloading)
   FADH2 + 2 Fe-enterobactin → FAD + 2 Enterochelin + 2 Fe2+ + 2 H+  (cytosol)

52. Enterochelin Esterase, EC 3.1.1
   Enterochelin + 3 H2O → 3 2,3-dihydroxybenzoylserine + 3 H+  (cytosol)
   Genes: SSON_0535

53. enterobactin hydrolase
   Enterochelin + H2O → 2-3-dihydroxybenzoylserine trimer  (cytosol)
   Genes: SSON_0535

54. Fe-enterobactin reduction (Fe(III)-unloading)
   Reduced FMN + 2 Fe-enterobactin → 2 Enterochelin + FMN + 2 H+ + 2 Fe2+  (cytosol)

55. Fe-enterobactin reduction (Fe(III)-unloading)
   2 Fe-enterobactin + Reduced riboflavin → Riboflavin + 2 Enterochelin + 2 H+ + 2 Fe2+  (cytosol)

56. enterochelin transport (secretion periplasm)
   H+ [periplasm] + Enterochelin [periplasm] → H+ [cytosol] + Enterochelin [extracellular space]
   Genes: SSON_3173

57. enterobactin Fe(III) binding (spontaneous)
   Fe3+ + Enterochelin → Fe-enterobactin  (extracellular space)
   Genes: none (spontaneous)

58. ferroxamine transport via ABC system (periplasm)
   ATP [cytosol] + ferroxamine [periplasm] + H2O [cytosol] → ferroxamine [cytosol] + ADP [cytosol] + H+ [cytosol] + Phosphate [cytosol]
   Genes: SSON_0165 and SSON_0163 and SSON_0164

59. ferroxamine reductase
   2 ferroxamine + FADH2 → FAD + 2 ferroxamine minus Fe(3) + 2 Fe2+ + 2 H+  (cytosol)
   Genes: SSON_4514

60. ferroxamine (minus Fe3) secretion (to periplasm)
   H+ [periplasm] + ferroxamine minus Fe(3) [cytosol] → ferroxamine minus Fe(3) [periplasm] + H+ [cytosol]

61. ferroxamine (minus Fe3) secretion (to extracellular)
   H+ [periplasm] + ferroxamine minus Fe(3) [periplasm] → ferroxamine minus Fe(3) [extracellular space] + H+ [cytosol]

62. ferroxamine Fe3-loading reaction (spontaneous)
   Fe3+ + ferroxamine minus Fe(3) → ferroxamine  (extracellular space)
   Genes: none (spontaneous)

63. ferroxamine reductase
   2 ferroxamine + Reduced FMN → 2 ferroxamine minus Fe(3) + FMN + 2 Fe2+ + 2 H+  (cytosol)
   Genes: SSON_4514

64. ferroxamine reductase
   2 ferroxamine + Reduced riboflavin → Riboflavin + 2 ferroxamine minus Fe(3) + 2 Fe2+ + 2 H+  (cytosol)
   Genes: SSON_4514

65. Hydrogen sulfide oxidation
   Hydrogen sulfide + 2 O2 → 2 H+ + Sulfate  (cytosol)

66. Mercury (Hg+2) ABC transporter (periplasm)
   ATP [cytosol] + Hg2+ [cytosol] + H2O [cytosol] → ADP [cytosol] + Hg2+ [periplasm] + H+ [cytosol] + Phosphate [cytosol]
   Genes: SSON_3707

67. mercury (Hg+2) transport out via proton antiport (periplasm)
   H+ [periplasm] + Hg2+ [cytosol] → Hg2+ [periplasm] + H+ [cytosol]
   Genes: SSON_4084

68. magnesium (Mg+2) transport in/out via proton antiport (periplasm)
   2 H+ [cytosol] + magnesium [periplasm] ⇌ 2 H+ [periplasm] + magnesium [cytosol]

69. magnesium (+2) transport in via diffusion
   magnesium [periplasm] → magnesium [cytosol]
   Genes: SSON_3991

70. Magnesium (Mg+2) ABC transporter (ubtake, periplasm), EC 3.6.3.2
   ATP [cytosol] + H2O [cytosol] + magnesium [periplasm] → Phosphate [cytosol] + H+ [cytosol] + ADP [cytosol] + magnesium [cytosol]
   Genes: SSON_4423

71. molybdate transport via ABC system (periplasm), EC 3.6.3.29
   Molybdate [periplasm] + ATP [cytosol] + H2O [cytosol] → Molybdate [cytosol] + Phosphate [cytosol] + H+ [cytosol] + ADP [cytosol]
   Genes: (SSON_0715 and SSON_0716 and SSON_0717) or (SSON_2511 and SSON_2513 and SSON_2512 and SSON_4086) or (SSON_2511 and SSON_2514 and SSON_2513 and SSON_2512)

72. nitrious oxide transport (diffusion)
   Nitrous oxide [periplasm] ⇌ Nitrous oxide [cytosol]
   Genes: none (spontaneous)

73. sodium proton antiporter (H:NA is 1.5) (periplasm)
   3 H+ [periplasm] + 2 Sodium [cytosol] → 2 Sodium [periplasm] + 3 H+ [cytosol]
   Genes: SSON_1178

74. sodium proton antiporter (H:NA is 2) (periplasm)
   2 H+ [periplasm] + Sodium [cytosol] → Sodium [periplasm] + 2 H+ [cytosol]
   Genes: SSON_0021

75. sodium transport out via proton antiport (cytoplasm to periplasm)
   H+ [periplasm] + Sodium [cytosol] → Sodium [periplasm] + H+ [cytosol]
   Genes: mdfA or SSON_1961

76. ammonia reversible transport (periplasm)
   Ammonium [periplasm] ⇌ Ammonium [cytosol]
   Genes: SSON_0439 (can also be spontaneous)

77. NO transport (diffusion)
   Nitric oxide [periplasm] ⇌ Nitric oxide [cytosol]
   Genes: none (spontaneous)

78. o2 transport via diffusion (periplasm)
   O2 [periplasm] ⇌ O2 [cytosol]
   Genes: none (spontaneous)

79. phosphate reversible transport via symport (periplasm)
   H+ [periplasm] + Phosphate [periplasm] ⇌ H+ [cytosol] + Phosphate [cytosol]
   Genes: SSON_3132

80. phosphate transport via ABC system (uptake, periplasm), EC 3.6.3.27
   ATP [cytosol] + Phosphate [periplasm] + H2O [cytosol] → 2 Phosphate [cytosol] + ADP [cytosol] + H+ [cytosol]
   Genes: SSON_3908 and SSON_3909 and SSON_3907 and SSON_3906

81. selenate transport via proton symport (periplasm)
   2 H+ [periplasm] + Selenate [periplasm] → Selenate [cytosol] + 2 H+ [cytosol]
   Genes: SSON_2511 and SSON_2514 and SSON_2513 and SSON_2512

82. selenite transport via proton symport (periplasm)
   H+ [periplasm] + selenite [periplasm] → selenite [cytosol] + H+ [cytosol]
   Genes: SSON_2511 and SSON_2514 and SSON_2513 and SSON_2512

83. selenate glutathione reductase
   4 Reduced glutathione + selenite + 2 H+ → Oxidized glutathione + Selenodiglutathione + 3 H2O  (cytosol)

84. selenate glutathione reductase II
   NADPH + Selenodiglutathione + H+ → Reduced glutathione + NADP+ + Glutathiolselenolate  (cytosol)

85. selenate glutathione reductase III
   NADPH + Glutathiolselenolate → Reduced glutathione + Selenide + NADP+  (cytosol)

86. arsenate reductase, EC 1.20.4.1
   arsenate + 2 Reduced glutathione → arsenite + Oxidized glutathione + H2O  (cytosol)
   Genes: SSON_3738 and SSON_1084

87. SO2 transport via diffusion (periplasm)
   sulfur dioxide [periplasm] ⇌ sulfur dioxide [cytosol]
   Genes: none (spontaneous)

88. sulfate transport in via proton symport (periplasm to cytoplasm)
   H+ [periplasm] + Sulfate [periplasm] → H+ [cytosol] + Sulfate [cytosol]
   Genes: SSON_1972

89. sulfate transport via ABC system (periplasm), EC 3.6.3.25
   ATP [cytosol] + Sulfate [periplasm] + H2O [cytosol] → ADP [cytosol] + H+ [cytosol] + Sulfate [cytosol] + Phosphate [cytosol]
   Genes: (SSON_2511 and SSON_2514 and SSON_2513 and SSON_2512) or (SSON_0715 and SSON_0716 and SSON_0717) or (SSON_2511 and SSON_2513 and SSON_2512 and SSON_4086)

90. thiosulfate transport via ABC system (periplasm), EC 3.6.3.25
   ATP [cytosol] + Thiosulfate [periplasm] + H2O [cytosol] → ADP [cytosol] + Thiosulfate [cytosol] + H+ [cytosol] + Phosphate [cytosol]
   Genes: (SSON_2511 and SSON_2514 and SSON_2513 and SSON_2512) or (SSON_2511 and SSON_2513 and SSON_2512 and SSON_4086)

91. tungstate transport via ABC system (periplasm), EC 3.6.3.55
   tungstate [periplasm] + ATP [cytosol] + H2O [cytosol] → Phosphate [cytosol] + tungstate [cytosol] + ADP [cytosol] + H+ [cytosol]
   Genes: SSON_0715 and SSON_0716 and SSON_0717

92. Enterobactin secretion
   H+ [periplasm] + Enterochelin [periplasm] → H+ [cytosol] + Enterochelin [extracellular space]
   Genes: SSON_3173

93. Salmochelin S4 Fe III transport via ABC system periplasm
   ATP [cytosol] + Salmochelin-S4-Fe-III [periplasm] + H2O [cytosol] → Salmochelin-S4-Fe-III [cytosol] + ADP [cytosol] + H+ [cytosol] + Phosphate [cytosol]
   Genes: SSON_0543 and SSON_0539 and SSON_0541 and SSON_0540

94. Salmochelin S4 Fe III binding spontaneous
   Fe3+ + Salmochelin-S4 → Salmochelin-S4-Fe-III  (extracellular space)
   Genes: none (spontaneous)

95. Salmochelin s2 Fe III sequestration
   Fe3+ + Salmochelin-S2 → Salmochelin-S2-Fe-III  (extracellular space)
   Genes: none (spontaneous)

96. Salmochelin s2 Fe III transport via ABC system periplasm
   Salmochelin-S2-Fe-III [periplasm] + ATP [cytosol] + H2O [cytosol] → Salmochelin-S2-Fe-III [cytosol] + ADP [cytosol] + H+ [cytosol] + Phosphate [cytosol]
   Genes: SSON_0543 and SSON_0539 and SSON_0541 and SSON_0540

97. Cadmium (Cd+2) ABC transporter (periplasm), EC 3.6.3.3, 3.6.3.46
   ATP [cytosol] + Cadmium [cytosol] + H2O [cytosol] → Phosphate [cytosol] + ADP [cytosol] + Cadmium [periplasm] + H+ [cytosol]
   Genes: SSON_3707

98. cadmium (+2) transport in via permease (no H+)
   Cadmium [periplasm] → Cadmium [cytosol]
   Genes: SSON_3177

99. cadmium (Cd+2) transport out via proton antiport (periplasm)
   H+ [periplasm] + Cadmium [cytosol] → H+ [cytosol] + Cadmium [periplasm]
   Genes: SSON_4084 or SSON_0704

100. Cobalt (Co+2) ABC transporter (periplasm)
   ATP [cytosol] + Co2+ [cytosol] + H2O [cytosol] → H+ [cytosol] + Co2+ [periplasm] + ADP [cytosol] + Phosphate [cytosol]
   Genes: SSON_3707

101. cobalt transport in via permease (no H+)
   Co2+ [periplasm] → Co2+ [cytosol]
   Genes: SSON_3177 or SSON_3991

102. cobalt (Co+2) transport out via proton antiport (periplasm)
   H+ [periplasm] + Co2+ [cytosol] → H+ [cytosol] + Co2+ [periplasm]
   Genes: SSON_0704 or SSON_4084

103. Potassium ABC transporter (periplasm), EC 3.6.3.10, 3.6.3.12
   ATP [cytosol] + H2O [cytosol] + potassium [periplasm] → potassium [cytosol] + ADP [cytosol] + Phosphate [cytosol] + H+ [cytosol]
   Genes: SSON_0649 and SSON_0648 and SSON_0647

104. potassium transport out via proton antiport (periplasm)
   potassium [cytosol] + H+ [periplasm] → H+ [cytosol] + potassium [periplasm]
   Genes: SSON_1961 or mdfA or SSON_3481 or SSON_0055

105. potassium transport in via proton symport (periplasm)
   potassium [periplasm] + H+ [periplasm] → potassium [cytosol] + H+ [cytosol]
   Genes: (SSON_1849 and SSON_3430 and SSON_4022) or SSON_1930 or SSON_3917

106. manganese (Mn+2) transport out via proton antiport (periplasm)
   H+ [periplasm] + Mn2+ [cytosol] → Mn2+ [periplasm] + H+ [cytosol]
   Genes: SSON_4084 or SSON_0704

107. manganese transport in via permease (no H+)
   Mn2+ [periplasm] → Mn2+ [cytosol]
   Genes: SSON_3177

108. Manganese Mn2 transport via ABC system periplasm, EC 3.6.3.35
   Mn2+ [periplasm] + ATP [cytosol] + H2O [cytosol] → ADP [cytosol] + H+ [cytosol] + Mn2+ [cytosol] + Phosphate [cytosol]
   Genes: SSON_1750 and SSON_1751 and SSON_1752 and SSON_1753

109. Nickle (Ni+2) ABC transporter (periplasm), EC 3.6.3.24
   ATP [cytosol] + nickel [cytosol] + H2O [cytosol] → Phosphate [cytosol] + nickel [periplasm] + H+ [cytosol] + ADP [cytosol]
   Genes: SSON_3707

110. nickel (+2) transport in via permease (no H+)
   nickel [periplasm] → nickel [cytosol]
   Genes: SSON_3991

111. nickle (Ni+2) transport out via proton antiport (periplasm)
   H+ [periplasm] + nickel [cytosol] → nickel [periplasm] + H+ [cytosol]
   Genes: SSON_4084 or SSON_0704

112. nickel transport via ABC system (uptake, periplasm), EC 3.6.3.24
   ATP [cytosol] + nickel [periplasm] + H2O [cytosol] → nickel [cytosol] + ADP [cytosol] + Phosphate [cytosol] + H+ [cytosol]
   Genes: (SSON_3714 and SSON_3715 and SSON_3716 and SSON_3717 and SSON_3718) or SSON_4423

113. nitrite transport in via proton symport, reversible (periplasm)
   H+ [periplasm] + Nitrite [periplasm] ⇌ Nitrite [cytosol] + H+ [cytosol]
   Genes: SSON_3498 or SSON_1953

114. nitrate transport in via nitrite antiport (periplasm)
   Nitrate [periplasm] + Nitrite [cytosol] → Nitrite [periplasm] + Nitrate [cytosol]
   Genes: SSON_1953 or SSON_1656

115. Zinc (Zn+2) ABC transporter, efflux (periplasm), EC 3.6.3.5
   ATP [cytosol] + Zinc [cytosol] + H2O [cytosol] → ADP [cytosol] + H+ [cytosol] + Zinc [periplasm] + Phosphate [cytosol]
   Genes: SSON_3707

116. zinc transport in via permease (no H+)
   Zinc [periplasm] → Zinc [cytosol]
   Genes: SSON_3177

117. zinc (Zn+2) transport out via proton antiport (periplasm)
   H+ [periplasm] + Zinc [cytosol] → H+ [cytosol] + Zinc [periplasm]
   Genes: SSON_4084 or SSON_0704

118. zinc (Zn+2) transport via ABC system (periplasm), EC 3.6.3.5
   Zinc [periplasm] + ATP [cytosol] + H2O [cytosol] → Zinc [cytosol] + ADP [cytosol] + H+ [cytosol] + Phosphate [cytosol]
   Genes: SSON_1284 and SSON_1282 and SSON_1283

Genes: SSON_0523, SSON_0524, SSON_0525, SSON_0526, SSON_3738, SSON_1084, SSON_1961, SSON_3344, SSON_3707, SSON_4084, SSON_0704, SSON_3177, SSON_0167, SSON_1572, SSON_3991, SSON_0131, SSON_0473, SSON_1832, SSON_0535, ssuD, SSON_3540, SSON_2484, SSON_4462, SSON_4461, SSON_4460, SSON_4459, SSON_0543, SSON_0539, SSON_0541, SSON_0540, SSON_0165, SSON_0163, SSON_0164, SSON_3173, SSON_4514, SSON_0649, SSON_0648, SSON_0647, SSON_1849, SSON_3430, SSON_4022, SSON_1930, SSON_3917, mdfA, SSON_3481, SSON_0055, SSON_4423, SSON_0715, SSON_0716, SSON_0717, SSON_2511, SSON_2513, SSON_2512, SSON_4086, SSON_2514, SSON_1178, SSON_0021, SSON_0439, SSON_3714, SSON_3715, SSON_3716, SSON_3717, SSON_3718, SSON_3498, SSON_1953, SSON_1656, SSON_3132, SSON_3908, SSON_3909, SSON_3907, SSON_3906, SSON_1972, SSON_1284, SSON_1282, SSON_1283, SSON_1750, SSON_1751, SSON_1752, SSON_1753